One subsystem of E. coli iJR904 (bioasp/meneco-pp), a genome-scale metabolic model of an organism or community that the file does not name: 3 reactions.
The model file names no subsystems; reactions are grouped by the subsystem or pathway that their identifiers have in BiGG, VMH, KEGG or MetaCyc, so a group may be only a fragment of its pathway.

- Sn-Glycero-3-phosphocholine + H2O => Choline C5H14NO + H+ + Glycerol 3-phosphate in the cytosol. Glycerophosphodiester phosphodiesterase (Glycerophosphocholine) (EC 3.1.4.2, 3.1.4.46), no gene assigned.
- Sn-Glycero-3-phosphoethanolamine + H2O => H+ + Glycerol 3-phosphate + Ethanolamine in the cytosol. Glycerophosphodiester phosphodiesterase (Glycerophosphoethanolamine) (EC 3.1.4.2, 3.1.4.46), no gene assigned.
- Sn-Glycero-3-phospho-1-inositol + H2O => H+ + Myo-Inositol + Glycerol 3-phosphate in the cytosol. Glycerophosphodiester phosphodiesterase (Glycerophosphoinositol) (EC 3.1.4.44), no gene assigned.

Subsystem: Glycerophospholipid metabolism